Organism: Rattus norvegicus
Category: Metabolic

Description:
A triglyceride (TG, triacylglycerol, TAG, or triacylglyceride) is an ester derived from glycerol and three fatty acids. Triglycerides are the main constituents of body fat in humans and other animals, as well as vegetable fat. They are also present in the blood to enable the bidirectional transference of adipose fat and blood glucose from the liver, and are a major component of human skin oils (Wikipedia). De novo biosynthesis of triglycerides is also known as the phosphatidic acid pathway, and it is mainly associated with the liver and adipose tissue. All membrane-localized enzymes are coloured dark green in the image. First, dihydroxyacetone phosphate (or glycerone phosphate) from glycolysis is used by the cytosolic enzyme glycerol-3-phosphate dehydrogenase [NAD(+)] to synthesize sn-glycerol 3-phosphate. Second, the mitochondrial outer membrane enzyme glycerol-3-phosphate acyltransferase esterifies an acyl-group to the sn-1 position of sn-glycerol 3-phosphate to form 1-acyl-sn-glycerol 3-phosphate (lysophosphatidic acid or LPA). The next three steps are localized to the endoplasmic reticulum membrane. The enzyme 1-acyl-sn-glycerol-3-phosphate acyltransferase converts LPA into phosphatidic acid (1,2-diacyl-sn-glycerol 3-phosphate) by esterifying an acyl-group to the sn-2 position of the glycerol backbone. Next, magnesium-dependent phosphatidate phosphatase catalyzes the conversion of phosphatidic acid into diacylglycerol. Last, the enzyme diacylglycerol O-acyltransferase synthesizes triacylglycerol from diacylglycerol and a fatty acyl-CoA.

Steps:
1. NADH + Dihydroxyacetone phosphate + Hydrogen Ion => NAD + Glycerol 3-phosphate; catalysed by Glycerol-3-phosphate dehydrogenase [NAD(+)], cytoplasmic (Gpd1l)
2. Tetradecanoyl-CoA + Glycerol 3-phosphate => Coenzyme A + LPA(14:0/0:0); catalysed by Glycerol-3-phosphate acyltransferase 2, mitochondrial (Gpat2)
3. Transport: LPA(14:0/0:0) [Mitochondrial Outer Membrane] => LPA(14:0/0:0) [Endoplasmic Reticulum Membrane]
4. Palmityl-CoA + LPA(14:0/0:0) => Coenzyme A + PA(14:0/16:0); catalysed by 1-acylglycerol-3-phosphate O-acyltransferase 1
5. Water + PA(14:0/16:0) => DG(14:0/16:0/0:0) + Phosphate; catalysed by Lipin 2
6. Osbondoyl-CoA + DG(14:0/16:0/0:0) => Coenzyme A + TG(14:0/16:0/22:5(4Z,7Z,10Z,13Z,16Z)); catalysed by Diacylglycerol O-acyltransferase (Dgat1)

Linked pathways:
Glycolysis via Dihydroxyacetone phosphate

Proteins:
Glycerol-3-phosphate dehydrogenase [NAD(+)] (Gpd1l, D3ZAP9); Glycerol-3-phosphate acyltransferase 2, mitochondrial (Gpat2, D3ZI76); 1-acylglycerol-3-phosphate O-acyltransferase 1; Lipin 2; Diacylglycerol O-acyltransferase 1 (Dgat1, Q9ERM3)

Metabolites:
Coenzyme A; DG(14:0/16:0/0:0); Dihydroxyacetone phosphate; Glycerol 3-phosphate; Hydrogen Ion; LPA(14:0/0:0); NAD; NADH; Osbondoyl-CoA; PA(14:0/16:0); Palmityl-CoA; Phosphate; TG(14:0/16:0/22:5(4Z,7Z,10Z,13Z,16Z)); Tetradecanoyl-CoA; Water

Pathway: De Novo Triacylglycerol Biosynthesis TG(14:0/16:0/22:5(4Z,7Z,10Z,13Z,16Z)) (SMP0088020, PW089039)